Transport reactions in Homo sapiens (part 13 of 21)
Subsystem of blankName (saracardoso/Metabolic_Models), a genome-scale metabolic model of Homo sapiens. It holds 4034 reactions and 586 genes.

reaction | equation | compartment | EC | gene rule | PMID
MAR01809 | 5beta-cholestan-3alpha,7alpha,12alpha-triol [cytosol] ⇌ 5beta-cholestan-3alpha,7alpha,12alpha-triol [endoplasmic reticulum] | several | - | - | -
MAR00730 | ceramide pool [cytosol] ⇌ ceramide pool [endoplasmic reticulum] | several | - | VAPA or CERT1 or VAPB or CSNK1G2 or PPM1L or PRKD1 | 10856719
MAR00768 | glucosylceramide pool [cytosol] → glucosylceramide pool [endoplasmic reticulum] | several | - | CERT1 | 10856719
MAR00966 | 5(S)-HETE [cytosol] → 5(S)-HETE [endoplasmic reticulum] | several | - | - | - Closed in the default model.
MAR01143 | 5-oxo-6-trans-LTB4 [cytosol] ⇌ 5-oxo-6-trans-LTB4 [endoplasmic reticulum] | several | - | - | -
MAR01189 | 5-oxo-(6E)-12-epi-LTB4 [cytosol] ⇌ 5-oxo-(6E)-12-epi-LTB4 [endoplasmic reticulum] | several | - | - | -
MAR01240 | 10,11-dihydro-20-trihydroxy-LTB4 [endoplasmic reticulum] → 10,11-dihydro-20-trihydroxy-LTB4 [cytosol] | several | - | - | -
MAR01252 | 20-CoA-20-oxo-LTB4 [cytosol] → 20-CoA-20-oxo-LTB4 [endoplasmic reticulum] | several | - | - | - Closed in the default model.
MAR01269 | 10,11-dihydro-LTB4-CoA [cytosol] → 10,11-dihydro-LTB4-CoA [endoplasmic reticulum] | several | - | - | -
MAR01392 | 2 H+ [cytosol] + prostaglandin G1 [cytosol] → H2O [endoplasmic reticulum] + prostaglandin H1 [cytosol] | several | 1.14.99.1 | PTGS2 or PTGS1 | - Closed in the default model.
MAR01937 | pregnenolone [cytosol] ⇌ pregnenolone [endoplasmic reticulum] | several | - | - | -
MAR01998 | cortisol [cytosol] → cortisol [endoplasmic reticulum] | several | - | - | - Closed in the default model.
MAR02039 | estrone [cytosol] → estrone [endoplasmic reticulum] | several | - | - | - Closed in the default model.
MAR02066 | estrone-2,3-quinone [cytosol] ⇌ estrone-2,3-quinone [endoplasmic reticulum] | several | - | - | -
MAR02081 | estrone-3,4-quinone [cytosol] ⇌ estrone-3,4-quinone [endoplasmic reticulum] | several | - | - | -
MAR02092 | 17beta-estradiol-3,4-quinone [cytosol] ⇌ 17beta-estradiol-3,4-quinone [endoplasmic reticulum] | several | - | - | -
MAR02103 | 17beta-estradiol-2,3-quinone [cytosol] ⇌ 17beta-estradiol-2,3-quinone [endoplasmic reticulum] | several | - | - | -
MAR02554 | leukotriene B5 [cytosol] ⇌ leukotriene B5 [endoplasmic reticulum] | several | - | - | -
MAR03953 | 6-phospho-D-gluconate [cytosol] ⇌ 6-phospho-D-gluconate [endoplasmic reticulum] | several | - | - | -
MAR04846 | AMP [cytosol] + ATP [endoplasmic reticulum] → AMP [endoplasmic reticulum] + ATP [cytosol] | several | - | - | 14598172, 18406340, 9759482 Closed in the default model.
MAR04856 | glucose-6-phosphate [cytosol] ⇌ glucose-6-phosphate [endoplasmic reticulum] | several | - | GPI or SLC37A4 | 11879177, 12062448
MAR04876 | ribose-5-phosphate [cytosol] ⇌ ribose-5-phosphate [endoplasmic reticulum] | several | - | - | -
MAR04877 | ribulose-5-phosphate [cytosol] → ribulose-5-phosphate [endoplasmic reticulum] | several | - | - | 16756494 Closed in the default model.
MAR04878 | UDP-glucose [cytosol] → UDP-glucose [endoplasmic reticulum] | several | - | - | 7050120 Closed in the default model.
MAR04883 | H2O [cytosol] → H2O [endoplasmic reticulum] | several | - | - | 3888072, 4684694 Closed in the default model.
MAR04894 | O2 [cytosol] ⇌ O2 [endoplasmic reticulum] | several | - | - | -
MAR04906 | ADP [endoplasmic reticulum] + ATP [cytosol] → ADP [cytosol] + ATP [endoplasmic reticulum] | several | - | NME1-NME2 or NME3 or NME4 or NME5 or NME7 or AK9 or NME6 or NME1 or NME2 | 1459, 18406340, 8132483, 14598172
MAR04913 | CoA [cytosol] → CoA [endoplasmic reticulum] | several | - | - | 14598172 Closed in the default model.
MAR04917 | CO2 [cytosol] ⇌ CO2 [endoplasmic reticulum] | several | - | - | 3888072, 911815
MAR04941 | CMP [cytosol] ⇌ CMP [endoplasmic reticulum] | several | - | - | 7325681
MAR05012 | N-acetyl-D-mannosamine [endoplasmic reticulum] → N-acetyl-D-mannosamine [extracellular] | several | - | - | - Closed in the default model.
MAR05205 | apoA1 [cytosol] → apoA1 [endoplasmic reticulum] | several | - | - | 12006608
MAR05245 | VLDL [endoplasmic reticulum] → VLDL [extracellular] | several | - | - | - Closed in the default model.
MAR00006 | VLDL → 10385 TAG-VLDL pool + VLDL remnant | extracellular | 3.1.1.34, 3.1.1.23 | MGLL or ABHD12 or SDC1 or HSPG2 or ABHD6 or LPL or GPIHBP1 | - Closed in the default model.
MAR00007 | H2O + TAG-VLDL pool → 1,2-diacylglycerol-VLDL pool + fatty acid-VLDL pool | extracellular | 3.1.1.34 | LPL | - Closed in the default model.
MAR00008 | 1,2-diacylglycerol-VLDL pool + H2O → 1-acylglycerol-VLDL pool + fatty acid-VLDL pool | extracellular | 3.1.1.34 | LPL | - Closed in the default model.
MAR00009 | 1-acylglycerol-VLDL pool [extracellular] → 1-acylglycerol-VLDL pool [cytosol] | several | - | - | -
MAR01728: Triacylglycerol Transport | TAG-VLDL pool [extracellular] → TAG-VLDL pool [cytosol] | several | 3.1.6.2 | - | - Closed in the default model.
MAR07441: Export of Triglyceride | TAG-VLDL pool [cytosol] → TAG-VLDL pool [extracellular] | several | - | - | - Closed in the default model.
MAR10041: TAG-VLDL pool transport (Cytosol to Endoplasmic reticulum) | TAG-VLDL pool [cytosol] → TAG-VLDL pool [endoplasmic reticulum] | several | - | - | - Closed in the default model.
MAR05241 | VLDL remnant [extracellular] → VLDL remnant [lysosome] | several | - | LDLR | -
MAR05342 | H+ [cytosol] + Pi [cytosol] → H+ [endoplasmic reticulum] + Pi [endoplasmic reticulum] | several | - | SLC17A7 or SLC17A3 | 8691743 Closed in the default model.
MAR05347 | PPi [cytosol] ⇌ PPi [endoplasmic reticulum] | several | - | - | 3031070, 6253473
MAR05354 | CDP-choline [cytosol] → CDP-choline [endoplasmic reticulum] | several | - | - | - Closed in the default model.
MAR06386 | glucose-6-phosphate [cytosol] + Pi [endoplasmic reticulum] → glucose-6-phosphate [endoplasmic reticulum] + Pi [cytosol] | several | - | SLC37A4 | 12811562 Closed in the default model.
MAR06387 | Na+ [cytosol] + Pi [cytosol] → Na+ [endoplasmic reticulum] + Pi [endoplasmic reticulum] | several | - | - | 17466261 Closed in the default model.
MAR06388 | Pi [endoplasmic reticulum] + PPi [cytosol] → Pi [cytosol] + PPi [endoplasmic reticulum] | several | - | - | 8691743 Closed in the default model.
MAR06425 | alpha-tocotrienol [cytosol] → alpha-tocotrienol [endoplasmic reticulum] | several | - | - | - Closed in the default model.
MAR06430 | 13-carboxy-alpha-tocotrienol [endoplasmic reticulum] → 13-carboxy-alpha-tocotrienol [cytosol] | several | - | - | - Closed in the default model.
MAR06431 | 13-carboxy-alpha-tocotrienol [cytosol] → 13-carboxy-alpha-tocotrienol [mitochondria] | several | - | - | -
MAR06445 | 13-carboxy-gamma-tocotrienol [endoplasmic reticulum] → 13-carboxy-gamma-tocotrienol [cytosol] | several | - | - | - Closed in the default model.
MAR06446 | 13-carboxy-gamma-tocotrienol [cytosol] → 13-carboxy-gamma-tocotrienol [mitochondria] | several | - | - | -
MAR06463 | gamma-tocopherol [cytosol] → gamma-tocopherol [endoplasmic reticulum] | several | - | - | - Closed in the default model.
MAR06468 | 13-carboxy-gamma-tocopherol [cytosol] → 13-carboxy-gamma-tocopherol [endoplasmic reticulum] | several | - | - | - Closed in the default model.
MAR06475 | alpha-tocopherol [cytosol] → alpha-tocopherol [endoplasmic reticulum] | several | - | - | - Closed in the default model.
MAR06480 | 13-carboxy-alpha-tocopherol [endoplasmic reticulum] → 13-carboxy-alpha-tocopherol [cytosol] | several | - | - | - Closed in the default model.
MAR06481 | 13-carboxy-alpha-tocopherol [cytosol] → 13-carboxy-alpha-tocopherol [mitochondria] | several | - | - | -
MAR07257 | dolichyl-phosphate [endoplasmic reticulum] → dolichyl-phosphate [cytosol] | several | - | - | -
MAR07262 | dolichol [cytosol] → dolichol [endoplasmic reticulum] | several | - | - | - Closed in the default model.
MAR07272 | dolichyl-phosphate-D-mannose [cytosol] → dolichyl-phosphate-D-mannose [endoplasmic reticulum] | several | - | - | -
MAR07273 | G00006 [cytosol] → G00006 [endoplasmic reticulum] | several | - | - | -
MAR07766 | SAM [cytosol] ⇌ SAM [endoplasmic reticulum] | several | - | - | -
MAR07768 | SAH [cytosol] ⇌ SAH [endoplasmic reticulum] | several | - | - | -
MAR07772 | NAD+ [endoplasmic reticulum] → NAD+ [cytosol] | several | - | - | - Closed in the default model.
MAR07776 | NADH [cytosol] → NADH [endoplasmic reticulum] | several | - | - | - Closed in the default model.
MAR07778 | NADP+ [endoplasmic reticulum] → NADP+ [cytosol] | several | - | - | - Closed in the default model.
MAR07780 | NADPH [cytosol] → NADPH [endoplasmic reticulum] | several | - | - | - Closed in the default model.
MAR07789 | FADH2 [cytosol] → FADH2 [endoplasmic reticulum] | several | - | - | -
MAR07791 | FAD [endoplasmic reticulum] → FAD [cytosol] | several | - | - | -
MAR07929 | 11-deoxycortisol [cytosol] ⇌ 11-deoxycortisol [endoplasmic reticulum] | several | - | - | -
MAR07933 | 11-deoxycorticosterone [cytosol] → 11-deoxycorticosterone [endoplasmic reticulum] | several | - | - | - Closed in the default model.
MAR07947 | pregnenolone sulfate [cytosol] ⇌ pregnenolone sulfate [endoplasmic reticulum] | several | - | - | -
MAR07953 | dehydroepiandrosterone [cytosol] → dehydroepiandrosterone [endoplasmic reticulum] | several | - | - | - Closed in the default model.
MAR07956 | testosterone [cytosol] ⇌ testosterone [endoplasmic reticulum] | several | - | - | -
MAR07960 | 6beta-hydroxytestosterone [cytosol] → 6beta-hydroxytestosterone [endoplasmic reticulum] | several | - | - | - Closed in the default model.
MAR07963 | estrone-glucuronide [cytosol] → estrone-glucuronide [endoplasmic reticulum] | several | - | - | - Closed in the default model.
MAR07966 | androsterone-glucuronide [cytosol] ⇌ androsterone-glucuronide [endoplasmic reticulum] | several | - | - | -
MAR07969 | estradiol-17beta [cytosol] → estradiol-17beta [endoplasmic reticulum] | several | - | - | - Closed in the default model.
MAR07981 | etiocholan-3alpha-ol-17-one 3-glucuronide [cytosol] ⇌ etiocholan-3alpha-ol-17-one 3-glucuronide [endoplasmic reticulum] | several | - | - | -
MAR07983 | estriol [cytosol] ⇌ estriol [endoplasmic reticulum] | several | - | - | -
MAR07985 | 16-glucuronide-estriol [cytosol] ⇌ 16-glucuronide-estriol [endoplasmic reticulum] | several | - | - | -
MAR07988 | 5-alpha-dihydrotestosterone [cytosol] → 5-alpha-dihydrotestosterone [endoplasmic reticulum] | several | - | - | - Closed in the default model.
MAR07989 | 5alpha-dihydrotestosterone-glucuronide [cytosol] ⇌ 5alpha-dihydrotestosterone-glucuronide [endoplasmic reticulum] | several | - | - | -
MAR08030 | N6,N6,N6-trimethyl-L-lysine [endoplasmic reticulum] → N6,N6,N6-trimethyl-L-lysine [cytosol] | several | - | - | -
MAR10405: Transport of N6, N6, N6-Trimethyl-L-Lysine, Diffusion | N6,N6,N6-trimethyl-L-lysine [cytosol] ⇌ N6,N6,N6-trimethyl-L-lysine [extracellular] | several | - | - | -
MAR08058 | ebastine [cytosol] ⇌ ebastine [endoplasmic reticulum] | several | - | - | -
MAR08060 | hydroxylated-ebastine [cytosol] ⇌ hydroxylated-ebastine [endoplasmic reticulum] | several | - | - | -
MAR08234 | sphingosine-1-phosphate [cytosol] ⇌ sphingosine-1-phosphate [endoplasmic reticulum] | several | - | - | -
MAR08236 | sphingosine [cytosol] ⇌ sphingosine [endoplasmic reticulum] | several | - | - | -
MAR08239 | sphinganine-1-phosphate [cytosol] ⇌ sphinganine-1-phosphate [endoplasmic reticulum] | several | - | - | -
MAR08347 | L-gulono-1,4-lactone [cytosol] → L-gulono-1,4-lactone [endoplasmic reticulum] | several | - | - | - Closed in the default model.
MAR08350 | D-glucurono-6,3-lactone [cytosol] → D-glucurono-6,3-lactone [endoplasmic reticulum] | several | - | - | - Closed in the default model.
MAR08351 | L-gulonate [endoplasmic reticulum] → L-gulonate [cytosol] | several | - | - | -
MAR08358 | acetaldehyde [cytosol] ⇌ acetaldehyde [endoplasmic reticulum] | several | - | - | -
MAR08382 | glucosaminyl-acylphosphatidylinositol [cytosol] → glucosaminyl-acylphosphatidylinositol [endoplasmic reticulum] | several | - | - | -
MAR08594 | androsterone [cytosol] ⇌ androsterone [endoplasmic reticulum] | several | - | - | -
MAR08715 | retinoyl-glucuronide [endoplasmic reticulum] → retinoyl-glucuronide [cytosol] | several | - | - | -
MAR08714 | retinoyl-glucuronide [cytosol] → retinoyl-glucuronide [extracellular] | several | - | - | -
MAR08716 | 13-cis-retinoate [cytosol] → 13-cis-retinoate [endoplasmic reticulum] | several | - | - | -
MAR08719 | 13-cis-retinoyl-glucuronide [endoplasmic reticulum] → 13-cis-retinoyl-glucuronide [cytosol] | several | - | - | - Closed in the default model.
MAR08718 | 13-cis-retinoyl-glucuronide [cytosol] → 13-cis-retinoyl-glucuronide [extracellular] | several | - | - | -
MAR08851 | testosterone glucuronide [cytosol] ⇌ testosterone glucuronide [endoplasmic reticulum] | several | - | - | -
MAR08855 | thromboxane A2 [cytosol] ⇌ thromboxane A2 [endoplasmic reticulum] | several | - | - | -
MAR08906 | 4-hydroxy-17beta-estradiol [cytosol] → 4-hydroxy-17beta-estradiol [endoplasmic reticulum] | several | - | - | - Closed in the default model.
MAR08919 | mannose [endoplasmic reticulum] → mannose [cytosol] | several | - | - | -
MAR09625 | 1,2-diacylglycerol-LD-PE pool [endoplasmic reticulum] → 1,2-diacylglycerol-LD-PE pool [cytosol] | several | - | - | -
MAR09627 | LacCer pool [endoplasmic reticulum] ⇌ LacCer pool [cytosol] | several | - | - | -
MAR09640 | LacCer pool [cytosol] ⇌ LacCer pool [extracellular] | several | - | - | -
MAR08202 | LacCer pool [cytosol] ⇌ LacCer pool [lysosome] | several | - | - | -
MAR08145 | LacCer pool [cytosol] ⇌ LacCer pool [Golgi apparatus] | several | - | - | -
MAR09628 | GSSG [endoplasmic reticulum] ⇌ GSSG [cytosol] | several | - | - | -
MAR11312: Oxidized Glutathione Irreversible Active Transport (Rbc) | ATP [cytosol] + GSSG [cytosol] + H2O [cytosol] → ADP [cytosol] + GSSG [extracellular] + H+ [cytosol] + Pi [cytosol] | several | - | - | 21749716 Closed in the default model.
MAR09629 | gpi_sig [endoplasmic reticulum] ⇌ gpi_sig [cytosol] | several | - | - | -
MAR09635 | gpi_sig [cytosol] ⇌ gpi_sig [extracellular] | several | - | - | -
MAR09630 | m3gacpail_prot heparan sulfate [endoplasmic reticulum] → m3gacpail_prot heparan sulfate [cytosol] | several | - | - | - Closed in the default model.
MAR09658 | m3gacpail_prot heparan sulfate [cytosol] → m3gacpail_prot heparan sulfate [extracellular] | several | - | - | - Closed in the default model.
MAR09631 | mem2emgacpail_prot heparan sulfate [endoplasmic reticulum] ⇌ mem2emgacpail_prot heparan sulfate [cytosol] | several | - | - | -
MAR09663 | mem2emgacpail_prot heparan sulfate [cytosol] ⇌ mem2emgacpail_prot heparan sulfate [extracellular] | several | - | - | -
MAR09632 | dem2emgacpail_prot heparan sulfate [endoplasmic reticulum] ⇌ dem2emgacpail_prot heparan sulfate [cytosol] | several | - | - | -
MAR09654 | dem2emgacpail_prot heparan sulfate [cytosol] ⇌ dem2emgacpail_prot heparan sulfate [extracellular] | several | - | - | -
MAR09633 | dgpi_prot heparan sulfate [endoplasmic reticulum] ⇌ dgpi_prot heparan sulfate [cytosol] | several | - | - | -
MAR09653 | dgpi_prot heparan sulfate [cytosol] ⇌ dgpi_prot heparan sulfate [extracellular] | several | - | - | -
MAR09634 | ethanolamine-phosphate [endoplasmic reticulum] ⇌ ethanolamine-phosphate [cytosol] | several | - | - | -
MAR09827: Transport of Ethanolamine Phosphate | ethanolamine-phosphate [extracellular] ⇌ ethanolamine-phosphate [cytosol] | several | - | - | -
MAR09716 | deoxycholoyl-CoA [endoplasmic reticulum] ⇌ deoxycholoyl-CoA [cytosol] | several | - | - | -
MAR09724 | phosphatidate-LD-PC pool [endoplasmic reticulum] → phosphatidate-LD-PC pool [cytosol] | several | - | - | - Closed in the default model.
MAR09732 | glycophosphatidylinositol-(GPI)-anchored-protein-precursor [endoplasmic reticulum] ⇌ glycophosphatidylinositol-(GPI)-anchored-protein-precursor [cytosol] | several | - | - | -
MAR09731 | glycophosphatidylinositol-(GPI)-anchored-protein-precursor [cytosol] ⇌ glycophosphatidylinositol-(GPI)-anchored-protein-precursor [extracellular] | several | - | - | -
MAR00038: 10-Formyltetrahydrofolate Mitochondrial Transport via Diffusion | 10-formyl-THF [cytosol] → 10-formyl-THF [mitochondria] | several | - | - | 11375437 Closed in the default model.
MAR00052: 5-Hydroxy-L-Tryptophan Secretion via Secretory Vesicle (ATP Driven) | 5-hydroxy-L-tryptophan [cytosol] + ATP [cytosol] + H2O [cytosol] → 5-hydroxy-L-tryptophan [extracellular] + ADP [cytosol] + H+ [cytosol] + Pi [cytosol] | several | 1.13.11.52 | SLC18A1 or SLC18A2 | 12827358, 15383652 Closed in the default model.
MAR00054: Cholesterol Precursor Intracellular Transport | provitamin D3 [endoplasmic reticulum] ⇌ provitamin D3 [cytosol] | several | - | - | -
MAR09988: Transport of Cholesta-5, 7-Dien-3Beta-Ol, Active Transport | ATP [cytosol] + H2O [cytosol] + provitamin D3 [cytosol] → ADP [cytosol] + H+ [cytosol] + Pi [cytosol] + provitamin D3 [extracellular] | several | 3.1.1.4 | - | - Closed in the default model.
MAR09989: Transport of Cholesta-5, 7-Dien-3Beta-Ol, Diffusion | provitamin D3 [cytosol] ⇌ provitamin D3 [extracellular] | several | 3.1.1.4 | - | -
MAR00057: Acetyl Coenzyme A Transport | acetyl-CoA [cytosol] ⇌ acetyl-CoA [endoplasmic reticulum] | several | - | SLC33A1 | -
MAR00063: Fatty Acid Intracellular Transport | (7Z,10Z,13Z,16Z)-docosatetraenoyl-CoA [cytosol] ⇌ (7Z,10Z,13Z,16Z)-docosatetraenoyl-CoA [peroxisome] | several | - | - | -
MAR00065: Adrenaline Secretion via Secretory Vesicle (ATP Driven) | adrenaline [cytosol] + ATP [cytosol] + H2O [cytosol] → ADP [cytosol] + adrenaline [extracellular] + H+ [cytosol] + Pi [cytosol] | several | - | SLC18A1 or SLC18A2 | 12827358, 15383652 Closed in the default model.
MAR00080: V-Type ATPase, H+ Transporting, Lysosomal | ATP [cytosol] + H2O [cytosol] → ADP [cytosol] + H+ [lysosome] + Pi [cytosol] | several | 3.6.3.14 | ((ATP6V0A4 and ATP6V0E1 and ATP6V0B and ATP6V0D2 and ATP6V0C) or (ATP6V0E1 and ATP6V0B and ATP6V0D2 and ATP6V0A2 and ATP6V0C) or (ATP6V0A4 and ATP6V0E1 and ATP6V0B and ATP6V0D1 and ATP6V0C) or (ATP6V0A1 and ATP6V0E1 and ATP6V0B and ATP6V0D2 and ATP6V0C) or (ATP6V0A1 and ATP6V0E1 and ATP6V0B and ATP6V0D1 and ATP6V0C) or (TCIRG1 and ATP6V0E1 and ATP6V0B and ATP6V0D1 and ATP6V0C) or (ATP6V0E1 and ATP6V0B and ATP6V0D1 and ATP6V0A2 and ATP6V0C) or (TCIRG1 and ATP6V0E1 and ATP6V0B and ATP6V0D2 and ATP6V0C)) and ((ATP6V1H and ATP6V1D and ATP6V1A and ATP6V1F and ATP6V1G1 and ATP6V1B2 and ATP6V1C1 and ATP6V1E2) or (ATP6V1H and ATP6V1D and ATP6V1A and ATP6V1B1 and ATP6V1F and ATP6V1G1 and ATP6V1C1 and ATP6V1E2) or (ATP6V1H and ATP6V1D and ATP6V1A and ATP6V1F and ATP6V1G1 and ATP6V1C2 and ATP6V1B2 and ATP6V1E2) or (ATP6V1H and ATP6V1D and ATP6V1A and ATP6V1F and ATP6V1E1 and ATP6V1G1 and ATP6V1B2 and ATP6V1C1) or (ATP6V1H and ATP6V1D and ATP6V1A and ATP6V1B1 and ATP6V1F and ATP6V1E1 and ATP6V1G1 and ATP6V1C1) or (ATP6V1H and ATP6V1D and ATP6V1A and ATP6V1F and ATP6V1B2 and ATP6V1C1 and ATP6V1G2 and ATP6V1E2) or (ATP6V1H and ATP6V1D and ATP6V1A and ATP6V1F and ATP6V1C2 and ATP6V1B2 and ATP6V1G2 and ATP6V1E2) or (ATP6V1H and ATP6V1D and ATP6V1A and ATP6V1F and ATP6V1E1 and ATP6V1B2 and ATP6V1C1 and ATP6V1G2) or (ATP6V1H and ATP6V1D and ATP6V1A and ATP6V1B1 and ATP6V1F and ATP6V1E1 and ATP6V1G3 and ATP6V1C1) or (ATP6V1H and ATP6V1D and ATP6V1A and ATP6V1F and ATP6V1C2 and ATP6V1B2 and ATP6V1G3 and ATP6V1E2) or (ATP6V1H and ATP6V1D and ATP6V1A and ATP6V1B1 and ATP6V1F and ATP6V1E1 and ATP6V1C2 and ATP6V1G2) or (ATP6V1H and ATP6V1D and ATP6V1A and ATP6V1B1 and ATP6V1F and ATP6V1C2 and ATP6V1G2 and ATP6V1E2) or (ATP6V1H and ATP6V1D and ATP6V1A and ATP6V1B1 and ATP6V1F and ATP6V1E1 and ATP6V1C1 and ATP6V1G2) or (ATP6V1H and ATP6V1D and ATP6V1A and ATP6V1F and ATP6V1B2 and ATP6V1G3 and ATP6V1C1 and ATP6V1E2) or (ATP6V1H and ATP6V1D and ATP6V1A and ATP6V1F and ATP6V1E1 and ATP6V1B2 and ATP6V1G3 and ATP6V1C1) or (ATP6V1H and ATP6V1D and ATP6V1A and ATP6V1B1 and ATP6V1F and ATP6V1C1 and ATP6V1G2 and ATP6V1E2) or (ATP6V1H and ATP6V1D and ATP6V1A and ATP6V1B1 and ATP6V1F and ATP6V1G3 and ATP6V1C1 and ATP6V1E2) or (ATP6V1H and ATP6V1D and ATP6V1A and ATP6V1F and ATP6V1E1 and ATP6V1C2 and ATP6V1B2 and ATP6V1G3) or (ATP6V1H and ATP6V1D and ATP6V1A and ATP6V1F and ATP6V1E1 and ATP6V1C2 and ATP6V1B2 and ATP6V1G2) or (ATP6V1H and ATP6V1D and ATP6V1A and ATP6V1B1 and ATP6V1F and ATP6V1E1 and ATP6V1C2 and ATP6V1G3) or (ATP6V1H and ATP6V1D and ATP6V1A and ATP6V1B1 and ATP6V1F and ATP6V1C2 and ATP6V1G3 and ATP6V1E2) or (ATP6V1H and ATP6V1D and ATP6V1A and ATP6V1B1 and ATP6V1F and ATP6V1G1 and ATP6V1C2 and ATP6V1E2) or (ATP6V1H and ATP6V1D and ATP6V1A and ATP6V1B1 and ATP6V1F and ATP6V1E1 and ATP6V1G1 and ATP6V1C2) or (ATP6V1H and ATP6V1D and ATP6V1A and ATP6V1F and ATP6V1E1 and ATP6V1G1 and ATP6V1C2 and ATP6V1B2)) | 10224039, 12628346
MAR00099: Benzoate Transport (Diffusion) | benzoate [extracellular] ⇌ benzoate [cytosol] | several | 3.5.1.6 | - | -
MAR00100: Benzene Transporter, Endoplasmic Reticulum | benzoate [cytosol] ⇌ benzoate [endoplasmic reticulum] | several | - | - | -
MAR11297: Intracellular Transport of Benzoate | benzoate [cytosol] ⇌ benzoate [mitochondria] | several | - | - | -
MAR00120: Intracellular Transport | CDP-diacylglycerol-LD-PI pool [cytosol] ⇌ CDP-diacylglycerol-LD-PI pool [mitochondria] | several | 1.1.1.197 | - | -
MAR00127: Fatty Acid Intracellular Transport | (7Z,10Z,13Z,16Z,19Z)-docosapentaenoyl-CoA [cytosol] ⇌ (7Z,10Z,13Z,16Z,19Z)-docosapentaenoyl-CoA [peroxisome] | several | - | - | -
MAR00136: Crmp Hs Transport | ceramide-1P pool [cytosol] → ceramide-1P pool [extracellular] | several | 2.7.7.15 | - | 15585321 Closed in the default model.
MAR00138: Carnitine Transport Peroxisome to Mitochondria | 4,8-dimethylnonanoylcarnitine [peroxisome] ⇌ 4,8-dimethylnonanoylcarnitine [mitochondria] | several | - | - | 12814641, 15464416
MAR00220: Bile Acid Intracellular Transport | glycochenodeoxycholate [peroxisome] ⇌ glycochenodeoxycholate [cytosol] | several | 1.14.19.1 | - | -
MAR01859 | glycochenodeoxycholate [cytosol] + lepidimoide [cytosol] → glycochenodeoxycholate [extracellular] + lepidimoide [extracellular] | several | - | - | - Closed in the default model.
MAR00219: Bile Acid Intracellular Transport | glycochenodeoxycholate [extracellular] ⇌ glycochenodeoxycholate [cytosol] | several | 1.14.19.1 | - | -
MAR00229: Dihydrofolate Reversible Mitochondrial Transport | dihydrofolate [cytosol] → dihydrofolate [mitochondria] | several | 2.8.2.2 | - | 11375437 Closed in the default model.
MAR01051: Lipid, Flip-Flop Intracellular Transport | farnesyl-PP [peroxisome] → farnesyl-PP [cytosol] | several | 6.3.2.17 | - | 12840657 Closed in the default model.
MAR08970: Transport of Farnesyl Diphosphate into the Endoplasmic Reticulum | farnesyl-PP [cytosol] ⇌ farnesyl-PP [endoplasmic reticulum] | several | - | - | -
MAR01052: Lipid, Flip-Flop Intracellular Transport | farnesyl-PP [peroxisome] ⇌ farnesyl-PP [endoplasmic reticulum] | several | 6.3.2.17 | - | 12121718, 12840657, 14713247
MAR01056: Blood Group Intracellular Transport | Ley Glycolipid [extracellular] → Ley Glycolipid [cytosol] | several | - | - | - Closed in the default model.
MAR01060: Blood Group Intracellular Transport | Ley Glycolipid [Golgi apparatus] → Ley Glycolipid [cytosol] | several | - | - | - Closed in the default model.
MAR01076: Blood Group Intracellular Transport | Leb Glycolipid [extracellular] ⇌ Leb Glycolipid [cytosol] | several | - | - | -
MAR01078: Blood Group Intracellular Transport | Leb Glycolipid [Golgi apparatus] ⇌ Leb Glycolipid [cytosol] | several | 3.2.1.51 | - | -
MAR01348: Transport of Galactosyl Glucosyl Ceramide | Galactosyl Glucosyl Ceramide [cytosol] ⇌ Galactosyl Glucosyl Ceramide [Golgi apparatus] | several | 3.2.1.23 | - | -
MAR01349: Transport of Galactosyl Glucosyl Ceramide | Galactosyl Glucosyl Ceramide [cytosol] ⇌ Galactosyl Glucosyl Ceramide [lysosome] | several | 3.2.1.23 | - | -
MAR01368: Bile Acid Intracellular Transport | glycocholate [peroxisome] → glycocholate [cytosol] | several | - | - | - Closed in the default model.
MAR01852 | glycocholate [cytosol] + lepidimoide [cytosol] → glycocholate [extracellular] + lepidimoide [extracellular] | several | - | SLC10A1 | 15975683 Closed in the default model.
MAR08879 | glycocholate [extracellular] + HCO3- [cytosol] → glycocholate [cytosol] + HCO3- [extracellular] | several | - | SLCO1A2 or SLCO1B3 or SLCO1B1 | - Closed in the default model.
MAR01354: Bile Acid Intracellular Transport | glycocholate [extracellular] ⇌ glycocholate [cytosol] | several | 2.4.1.88 | - | -
MAR01369: Transport of Guanosine-5'-Diphosphate | GDP [cytosol] ⇌ GDP [Golgi apparatus] | several | 2.1.2.10 | - | -
MAR01385: Secretion of L-Glycerate | (S)-Glycerate [cytosol] → (S)-Glycerate [extracellular] | several | 1.2.3.5 | - | 9604805
MAR01438: Transport of Trans-Hexadec-2-Enoyl Coenzyme A | (2E)-hexadecenoyl-CoA [cytosol] → (2E)-hexadecenoyl-CoA [peroxisome] | several | - | - | - Closed in the default model.
MAR01444: H+/K+ Gastric/Non-Gastric P-ATPase And ABC ATPase | ATP [cytosol] + H2O [cytosol] + K+ [extracellular] → ADP [cytosol] + H+ [extracellular] + K+ [cytosol] + Pi [cytosol] | several | 3.6.3.10 | ATP4A and ATP4B | 2160952, 7900835 Closed in the default model.
MAR01447: Hydroxymethylglutaryl Coenzyme A Reversible Peroxisomal Transport | HMG-CoA [cytosol] ⇌ HMG-CoA [peroxisome] | several | - | - | 14713247
MAR01461: H Transporter, Endoplasmic Reticulum | H+ [cytosol] ⇌ H+ [endoplasmic reticulum] | several | - | - | -
MAR01462: H Transporter, Peroxisome | H+ [cytosol] → H+ [peroxisome] | several | - | - | - Closed in the default model.
MAR01476: Lactose Transport from Golgi to Extracellular (Via Vesicle) | lactose [Golgi apparatus] → lactose [extracellular] | several | 1.14.13.9 | - | -
MAR01483: Transport of Lipoate  via Sodium Symport | ATP [cytosol] + H2O [cytosol] + lipoic acid [extracellular] + Na+ [extracellular] → ADP [cytosol] + H+ [cytosol] + lipoic acid [cytosol] + Na+ [cytosol] + Pi [cytosol] | several | - | SLC5A6 | 10329687, 10334869, 12646417, 15561972, 9516450 Closed in the default model.
MAR01499: Lysophosphatidylcholine Transport | 2-lysolecithin pool [extracellular] → 2-lysolecithin pool [cytosol] | several | - | - | 9430701 Closed in the default model.
MAR01514: Monoacylglycerol 2 Transport | 1-acylglycerol-3P pool [extracellular] ⇌ 1-acylglycerol-3P pool [cytosol] | several | 1.2.1.5 | - | 10344773
MAR01527: Sodium Transport (Uniport) | Na+ [extracellular] → Na+ [cytosol] | several | - | SLC5A1 or SLC5A5 or SLC5A3 | 10893432, 11024018, 11034615, 12679487, 12748858, 1372904, 15546855, 2490366, 7537337, 7789985, 8063771, 8559252, 8806637, 9341168 Closed in the default model.
MAR01528: Sodium/Ammonium Proton Antiporter | Na+ [cytosol] + NH4+ [extracellular] → Na+ [extracellular] + NH4+ [cytosol] | several | - | SLC9A3 or SLC9A1 or SLC9A2 | 10444453, 12845533, 2536298, 2581505, 7631746, 8199403, 8595899 Closed in the default model.
MAR01534: Transport of Ammonium ion via Proton Antiport | H+ [extracellular] + NH4+ [cytosol] → H+ [cytosol] + NH4+ [extracellular] | several | 2.7.4.6 | RHAG or RHBG | 10444453, 11024028, 12920597, 1417776, 14966114, 15284342, 8595899 Closed in the default model.
MAR01561: Fatty Acid Intracellular Transport | octanoyl-CoA [cytosol] → octanoyl-CoA [peroxisome] | several | - | - | - Closed in the default model.
MAR01566: Oxalate Transport Out of Peroxisome | oxalate [peroxisome] → oxalate [cytosol] | several | 4.1.1.23 | - | 15240345 Closed in the default model.
MAR01582: Phosphatidate Transport, Nuclear | phosphatidate-LD-TAG pool [cytosol] ⇌ phosphatidate-LD-TAG pool [nucleus] | several | - | - | -
MAR01583: Phosphatidylcholine Flippase | ATP [cytosol] + H2O [cytosol] + PC-LD pool [mitochondria] → ADP [cytosol] + H+ [cytosol] + PC-LD pool [cytosol] + Pi [cytosol] | several | 3.6.3.1 | ATP10A | 10856717, 11353404
MAR00476 | ATP [cytosol] + H2O [cytosol] + PC-LD pool [cytosol] → ADP [cytosol] + H+ [cytosol] + PC-LD pool [extracellular] + Pi [cytosol] | several | - | ABCB4 or ABCA1 | 16858612 Closed in the default model.
MAR00734 | PC-LD pool [cytosol] ⇌ PC-LD pool [Golgi apparatus] | several | - | - | -
MAR07158: Transport of Phosphatidylcholine | PC-LD pool [cytosol] → PC-LD pool [extracellular] | several | - | - | -
MAR12096: Phosphatidylcholine Scramblase | PC-LD pool [cytosol] ⇌ PC-LD pool [nucleus] | several | - | - | -
MAR01617: Fatty Acid Transport via Diffusion | Phytanate [extracellular] ⇌ Phytanate [cytosol] | several | 1.14.99.1 | - | -
MAR01621: Phosphate Transport, Endoplasmic Reticulum | Pi [endoplasmic reticulum] ⇌ Pi [cytosol] | several | - | SLC37A4 | 11879177
MAR01626: Phosphate Transporter, Peroxisome | Pi [cytosol] ⇌ Pi [peroxisome] | several | 2.4.1.198 | - | -
MAR01645: Transport of Pristanal, Peroxisomal | 2(S)-pristanal [peroxisome] ⇌ 2(S)-pristanal [cytosol] | several | - | - | -
MAR01648: Transport of Pristanic Acid, Peroxisomal | pristanic acid [peroxisome] ⇌ pristanic acid [cytosol] | several | 1.13.11.27 | - | -
MAR11966: Transport (ATP-Dependent) into Extracellular Space | ATP [cytosol] + H2O [cytosol] + pristanic acid [cytosol] → ADP [cytosol] + H+ [cytosol] + Pi [cytosol] + pristanic acid [extracellular] | several | - | - | 9831619, 5555776, 23104810
MAR01698: Fatty Acid Retinol Efflux | retinyl-ester [cytosol] → retinyl-ester [extracellular] | several | - | - | 1503811
MAR01705: Fatty Acid Retinol Efflux (9-Cis) | Fatty Acid 9-Cis-Retinol [cytosol] → Fatty Acid 9-Cis-Retinol [extracellular] | several | - | - | 1503811 Closed in the default model.
MAR01712: Ser/Thr Transport (from Golgi to Lysosome) | Protein-Linked Serine Or Threonine Residue (O-Glycosylation Site) [Golgi apparatus] ⇌ Protein-Linked Serine Or Threonine Residue (O-Glycosylation Site) [lysosome] | several | - | - | 10811962, 11161786
MAR01734: Bile Acid Intracellular Transport | taurochenodeoxycholate [peroxisome] → taurochenodeoxycholate [cytosol] | several | - | - | - Closed in the default model.
MAR01789: Thiamine Diphosphate Transport in via Anion Antiport, Mitochondria | 2 H2O [mitochondria] + thiamin-PP [cytosol] → 2 H2O [cytosol] + thiamin-PP [mitochondria] | several | - | - | 12014993
MAR01793: Thiamine Triphosphate Transport in via Anion Antiport | 3 H2O [extracellular] + thiamin-PPP [cytosol] → 3 H2O [cytosol] + thiamin-PPP [extracellular] | several | - | SLC19A1 | 10542220, 14770311
MAR01795: Fatty Acid Intracellular Transport | (5Z,8Z,11Z,14Z,17Z)-eicosapentaenoyl-CoA [cytosol] ⇌ (5Z,8Z,11Z,14Z,17Z)-eicosapentaenoyl-CoA [peroxisome] | several | - | - | -
MAR01824: 27 Hydroxy Cholesterol Transport | 26-hydroxycholesterol [endoplasmic reticulum] → 26-hydroxycholesterol [mitochondria] | several | - | - | - Closed in the default model.
MAR10455: Transport of 26-Hydroxycholesterol, Intracellular | 26-hydroxycholesterol [mitochondria] → 26-hydroxycholesterol [cytosol] | several | - | - | - Closed in the default model.
MAR11880: Transport of 26-Hydroxycholesterol, Extracellular Space, within Lipoproteins | 26-hydroxycholesterol [cytosol] → 26-hydroxycholesterol [extracellular] | several | - | - | 10998465
MAR01829: 24 Trihydroxy Cholesterol Transport | cholest-5-ene-3beta,7alpha,24(S)-triol [endoplasmic reticulum] ⇌ cholest-5-ene-3beta,7alpha,24(S)-triol [cytosol] | several | 6.2.1.7 | - | -
MAR01849: 24 Trihydroxy Cholesterol Transport | cholest-5-ene-3beta,7alpha,24(S)-triol [cytosol] → cholest-5-ene-3beta,7alpha,24(S)-triol [extracellular] | several | 6.2.1.7 | - | - Closed in the default model.
MAR01851: 25 Trihydroxy Cholesterol Transport | cholest-5-ene-3beta,7alpha,25-triol [endoplasmic reticulum] → cholest-5-ene-3beta,7alpha,25-triol [cytosol] | several | 6.2.1.7 | - | - Closed in the default model.
MAR01856: 25 Trihydroxy Cholesterol Transport | cholest-5-ene-3beta,7alpha,25-triol [cytosol] → cholest-5-ene-3beta,7alpha,25-triol [extracellular] | several | 6.2.1.7 | - | - Closed in the default model.
MAR01858: 27 Trihydroxy Cholesterol Transport | cholest-5-ene-3beta,7alpha,27-triol [endoplasmic reticulum] → cholest-5-ene-3beta,7alpha,27-triol [cytosol] | several | - | - | - Closed in the default model.
MAR01860: 27 Trihydroxy Cholesterol Transport | cholest-5-ene-3beta,7alpha,27-triol [cytosol] ⇌ cholest-5-ene-3beta,7alpha,27-triol [extracellular] | several | - | - | -
MAR02223: Transport Reaction | arachidonate [lysosome] → arachidonate [endoplasmic reticulum] | several | - | - | 11023036, 12739169, 12856180, 12883891, 1554704, 18021224, 4553030, 793184, 8725559, 8781017
MAR02224: Transport Reaction | palmitate [lysosome] → palmitate [endoplasmic reticulum] | several | - | - | 11023036, 12739169, 12856180, 12883891, 1554704, 18021224, 4553030, 793184, 8725559, 8781017 Closed in the default model.
MAR02272: Solute Carrier Family 27 (Fatty Acid Transporter), Member 5 Tcdb:4.C.1.1.5 Tcdb:4.C.1.1.8 | stearidonic acid [lysosome] → stearidonic acid [endoplasmic reticulum] | several | - | SLC27A5 | 11023036, 12739169, 12856180, 12883891, 1554704, 18021224, 4553030, 793184, 8725559, 8781017
MAR02273: Vesicular Transport | linoleate [lysosome] → linoleate [endoplasmic reticulum] | several | - | - | 11023036, 12739169, 12856180, 12883891, 1554704, 18021224, 4553030, 793184, 8725559, 8781017
MAR02275: Postulated Transport Reaction | choloyl-CoA [endoplasmic reticulum] ⇌ choloyl-CoA [cytosol] | several | - | - | 10884298, 6469982
MAR01656 | choloyl-CoA [cytosol] ⇌ choloyl-CoA [peroxisome] | several | - | - | 10884298, 6469982
MAR07758 | choloyl-CoA [cytosol] + H+ [inner mitochondria] → choloyl-CoA [mitochondria] + H+ [mitochondria] | several | - | DBI | -
MAR02283: Postulated Transport Reaction | 25(R)DHCA-CoA [endoplasmic reticulum] + ATP [endoplasmic reticulum] + H2O [endoplasmic reticulum] → 25(R)DHCA-CoA [peroxisome] + ADP [endoplasmic reticulum] + H+ [endoplasmic reticulum] + Pi [endoplasmic reticulum] | several | - | - | 12543708, 17034878
MAR02290: Vesicular Transport | ATP [peroxisome] + H2O [peroxisome] + taurocholate [peroxisome] → ADP [peroxisome] + H+ [peroxisome] + Pi [peroxisome] + taurocholate [extracellular] | several | - | - | 12663868, 14716480, 15209530, 15297262, 1599411, 17416343, 9068608 Closed in the default model.
MAR02298: Vesicular Transport | ATP [peroxisome] + H2O [peroxisome] + taurochenodeoxycholate [peroxisome] → ADP [peroxisome] + H+ [peroxisome] + Pi [peroxisome] + taurochenodeoxycholate [extracellular] | several | - | - | 15297262, 17416343
MAR02316: Vesicular Transport | gamma-linolenate [lysosome] → gamma-linolenate [endoplasmic reticulum] | several | 3.1.1.13 | - | 11023036, 12739169, 12856180, 12883891, 1554704, 18021224, 4553030, 793184, 8725559, 8781017 Closed in the default model.
MAR02318: Vesicular Transport | oleate [lysosome] → oleate [endoplasmic reticulum] | several | 3.1.1.13 | - | 11023036, 12739169, 12856180, 12883891, 1554704, 18021224, 4553030, 793184, 8725559, 8781017 Closed in the default model.
MAR02320: Vesicular Transport | palmitolate [lysosome] → palmitolate [endoplasmic reticulum] | several | 3.1.1.13 | - | 11023036, 12739169, 12856180, 12883891, 1554704, 18021224, 4553030, 793184, 8725559, 8781017
MAR02333: Vesicular Transport | linolenate [lysosome] → linolenate [endoplasmic reticulum] | several | - | - | 11023036, 12739169, 12856180, 12883891, 1554704, 18021224, 4553030, 793184, 8725559, 8781017
MAR02335: Vesicular Transport | dihomo-gamma-linolenate [lysosome] → dihomo-gamma-linolenate [endoplasmic reticulum] | several | - | - | 11023036, 12739169, 12856180, 12883891, 1554704, 18021224, 4553030, 793184, 8725559, 8781017
MAR02346: Free Diffusion | formaldehyde [extracellular] ⇌ formaldehyde [cytosol] | several | 4.2.1.1 | - | 10938543, 11493685, 12713833, 12747791, 14640555, 17259996, 17504134, 17826101, 7011879, 7672338
MAR08532 | formaldehyde [cytosol] ⇌ formaldehyde [mitochondria] | several | - | - | -
MAR03867 | formaldehyde [cytosol] → formaldehyde [peroxisome] | several | - | - | - Closed in the default model.
MAR08531 | formaldehyde [cytosol] → formaldehyde [lysosome] | several | - | - | - Closed in the default model.
MAR02351: Facilitated Diffusion | Pi [cytosol] → Pi [extracellular] | several | 4.2.1.1 | - | 10938543, 11493685, 12713833, 12747791, 14640555, 17259996, 17504134, 17826101, 7011879, 7672338 Closed in the default model.